One subsystem of AGORA2 Lactobacillus paracasei Zhang, a genome-scale metabolic model of Lactobacillus paracasei Zhang, version 2.01: 15 reactions and 20 genes.
Reactions are grouped by the subsystem they have in other AGORA2 strains.

1. acetylornithine transaminase, EC 2.6.1.11
   N(2)-acetyl-L-ornithine + 2-Oxoglutarate ⇌ 2-acetamido-5-oxopentanoate + L-glutamate  (cytoplasm)

2. glutamate 5-kinase, EC 2.7.2.11
   ATP + L-glutamate → ADP + L-Glutamate 5-phosphate  (cytoplasm)
   Genes: 498216.5.2192.peg

3. Glutamate-5-semialdehyde dehydrogenase, reversible, EC 1.2.1.41
   L-Glutamate 5-phosphate + H+ + NADPH ⇌ L-Glutamate 5-semialdehyde + NADP+ + phosphate  (cytoplasm)
   Genes: 498216.5.2191.peg

4. ornithine transacetylase, EC 2.3.1.35
   N(2)-acetyl-L-ornithine + L-glutamate ⇌ N-acetyl-L-glutamate(2-) + Ornithine  (cytoplasm)
   Genes: 498216.5.1079_17.peg

5. acetylglutamate kinase, EC 2.7.2.8
   N-acetyl-L-glutamate(2-) + ATP → N-acetyl-L-gamma-glutamyl phosphate(3-) + ADP  (cytoplasm)

6. L-Arginine:glycine amidinotransferase
   4-Aminobutanoate + L-arginine ⇌ 4-Guanidinobutanoate + Ornithine  (cytoplasm)
   Genes: LCAZH_RS12875 or WP_003568020.1

7. ornithine cyclodeaminase, EC 4.3.1.12
   Ornithine → Ammonium + L-proline  (cytoplasm)
   Genes: 498216.5.368.peg

8. L-ProlineNADP+ 5-oxidoreductase, EC 1.5.1.2
   NADP+ + L-proline ⇌ 1-Pyrroline-5-carboxylate + 2 H+ + NADPH  (cytoplasm)
   Genes: LCAZH_RS08640 or WP_003566103.1

9. L-ProlineNAD+ 5-Oxidoreductase, EC 1.5.1.2, 1.5.99.8
   NAD+ + L-proline → 1-Pyrroline-5-carboxylate + 2 H+ + NADH  (cytoplasm)
   Genes: WP_003566103.1 or LCAZH_RS08640

10. Adenosylmethionine Decarboxylase, EC 4.1.1.50
   S-Adenosyl-L-methionine + H+ → S-Adenosylmethioninamine + CO2  (cytoplasm)

11. L-Erythro-4-Hydroxyglutamate:2-Oxoglutarate Aminotransferase, EC 2.6.1.1
   2-Oxoglutarate + erythro-4-hydroxy-L-glutamate(1-) → 4-hydroxy-2-oxoglutarate(2-) + L-glutamate  (cytoplasm)
   Genes: LCAZH_RS07100 or WP_013245966.1 or LCAZH_RS01805 or WP_013245758.1

12. 2-dehydro-3-deoxy-phosphogluconate aldolase, EC 4.1.2.14
   4-hydroxy-2-oxoglutarate(2-) ⇌ glyoxylate + Pyruvate  (cytoplasm)
   Genes: ((LCAZH_RS00480 or LCAZH_RS12820 or LCAZH_RS12615 or LCAZH_RS12620) and (LCAZH_RS12620 or LCAZH_RS00480 or LCAZH_RS12615 or LCAZH_RS12830)) or LCAZH_RS12620 or LCAZH_RS00480 or LCAZH_RS12830 or LCAZH_RS12615

13. gamma-glutamyl-gamma aminobutyric acid dehydrogenase, EC 1.2.1.-
   gamma-glutamyl-gamma-butyraldehyde + H2O + NADP+ ⇌ gamma-glutamyl-gamma aminobutyric acid + 2 H+ + NADPH  (cytoplasm)
   Genes: WP_003562670.1 or LCAZH_RS00735

14. Gamma-glutamyl-gamma aminobutyric acid dehydrogenase, NAD, EC 1.2.1.-
   gamma-glutamyl-gamma-butyraldehyde + H2O + NAD+ ⇌ gamma-glutamyl-gamma aminobutyric acid + 2 H+ + NADH  (cytoplasm)
   Genes: WP_003562670.1 or LCAZH_RS00735

15. methylthioadenosine nucleosidase, EC 3.2.2.16
   5-Methylthioadenosine + H2O → 5-Methylthio-D-ribose + Adenine  (cytoplasm)
   Genes: LCAZH_RS06185 and LCAZH_RS06185

Genes: LCAZH_RS12875, WP_003568020.1, LCAZH_RS00480, LCAZH_RS12820, LCAZH_RS12615, LCAZH_RS12620, LCAZH_RS12830, LCAZH_RS07100, WP_013245966.1, LCAZH_RS01805, WP_013245758.1, 498216.5.2191.peg, WP_003562670.1, LCAZH_RS00735, 498216.5.2192.peg, LCAZH_RS06185, 498216.5.368.peg, 498216.5.1079_17.peg, LCAZH_RS08640, WP_003566103.1

Subsystem: Arginine and proline metabolism